Sphingolipid metabolism in Lactobacillus sp. wkB8
Subsystem of Lactobacillus sp. wkB8 (Tjmoutinho/Lactobacillus), a genome-scale metabolic model of Lactobacillus sp. wkB8. It holds 4 reactions and 3 genes.
The model file names no subsystems; reactions are grouped by the subsystem or pathway that their identifiers have in BiGG, VMH, KEGG or MetaCyc, so a group may be only a fragment of its pathway.

- H2O + LacCer ⇌ Galactose + Glucocerebroside in the cytosol. beta-D-Galactosyl-1,4-beta-D-glucosylceramide galactohydrolase (EC 3.2.1.23), encoded by 1545702_._3_._peg_._27.
- H2O + LacCer ⇌ beta D-Galactose + Glucocerebroside in the cytosol. beta-D-Galactosyl-1,4-beta-D-glucosylceramide galactohydrolase (EC 3.2.1.23), encoded by 1545702_._3_._peg_._27.
- H2O + Sphingomyelin ⇌ H+ + Ceramide + Phosphocholine in the cytosol. Sphingomyelin cholinephosphohydrolase (EC 3.1.4.12), encoded by 1545702_._3_._peg_._842.
- Neu5Ac + Cerebroside ⇌ H2O + GM4 in the cytosol. Acylneuraminyl hydrolase (EC 3.2.1.18), encoded by 1545702_._3_._peg_._1022.

Genes: 1545702_._3_._peg_._27, 1545702_._3_._peg_._842, 1545702_._3_._peg_._1022